One subsystem of Generated by homology with MetaCyc database (JunGeng/Microbiota-D3), a genome-scale metabolic model of Edwardsiella tarda: 3 reactions and 3 genes.

- glycine + PROTEIN-LIPOYLLYSINE + H+ <-> AMINOMETHYLDIHYDROLIPOYL-GCVH + CO2 in the system. glycine decarboxylase;glycine dehydrogenase (EC 1.4.4.2), encoded by WP_005282110.1.
- AMINOMETHYLDIHYDROLIPOYL-GCVH + H4PteGlun <-> ammonium + DIHYDROLIPOYL-GCVH + (-)CH2H4folate in the system. aminomethyltransferase (EC 2.1.2.10), encoded by gcvT.
- DIHYDROLIPOYL-GCVH + NAD+ <-> NADH + PROTEIN-LIPOYLLYSINE + H+ in the system. dihydrolipoyl dehydrogenase;lipoamide dehydrogenase;H-Gcv-protein-(dihydrolipoyl)lysine:NAD+ oxidoreductase;dihydrolipoamide dehydrogenase (EC 1.8.1.4), encoded by WP_005282735.1. PMID 13767908, 13471525, 16746974, 10966480.

Subsystem: glycine cleavage